Bile acid metabolism in Yersinia enterocolitica subsp enterocolitica WA 314
Subsystem of AGORA2 Yersinia enterocolitica subsp enterocolitica WA 314, a genome-scale metabolic model of Yersinia enterocolitica subsp enterocolitica WA 314, version 2.01. It holds 3 reactions and 2 genes.

- Glycodeoxycholic Acid + H2O -> deoxycholic acid + Glycine + H+ in the periplasm. Glycodeoxycholate hydrolysis by bile salt hydrolase (EC 3.5.1.24), periplasmatic, no gene assigned.
- 3alpha,7alpha,12alpha,24-Tetrahydroxy-5beta-cholestanoyl-CoA + NAD+ <-> 3alpha,7alpha,12alpha-trihydroxy-24-oxo-5beta-cholestan-26-oyl-CoA(4-) + H+ + NADH in the cytosol. rxn03289, encoded by YWA314_RS09530 or YWA314_RS00635.
- H2O + Taurodeoxycholic acid -> deoxycholic acid + Taurine in the periplasm. Taurodeoxycholate hydrolysis by bile salt hydrolase (EC 3.5.1.24), periplasmatic, no gene assigned.